One subsystem of SRR9220197.asm1 (Gibbons-Lab/2021_microbiome_course_data), a genome-scale metabolic model of an organism or community that the file does not name: 4 reactions and 1 gene.
The model file names no subsystems; reactions are grouped by the subsystem or pathway that their identifiers have in BiGG, VMH, KEGG or MetaCyc, so a group may be only a fragment of its pathway.

- H+ + Pyruvate + Thiamine diphosphate => CO2 + Hydroxy ethyl Thiamin diphosphate in the cytosol. Acetolactate synthase (EC 2.2.1.6), no gene assigned.
- FADH2 + Menaquinone 7 => FAD + Menaquinol 7 in the cytosol. FADH2 dehydrogenase (menaquinone 7 as acceptor), no gene assigned.
- Glyceraldehyde 3-phosphate + NAD+ + Phosphate => 3-Phospho-D-glyceroyl phosphate + NADH + H+ in the cytosol. Glyceraldehyde-3-phosphate dehydrogenase, encoded by k141_49_106.
- ATP + D-Ribulose => ADP + D-Ribulose 5-phosphate + H+ in the cytosol. D-ribulokinase (reversible), no gene assigned.

Subsystem: Energy Production and Conversion